AGORA2 Campylobacter coli 1148: Valine, leucine, and isoleucine metabolism
Organism: Campylobacter coli 1148
23 reactions and 15 genes.

1. dihydroxy-acid dehydratase (2,3-dihydroxy-3-methylbutanoate) (DHAD1), EC 4.2.1.9
   (R)-2,3-Dihydroxy-3-methylbutanoate => 3-methyl-2-oxobutanoate + H2O  (cytosol)
   Genes: 887292.3.231.peg

2. 3-methyl-2-oxobutanoate synthase (3MOBS), EC 2.3.3.13, 4.1.3.12
   3-Carboxy-3-hydroxy-4-methylpentanoate + CoA + H+ <=> 3-methyl-2-oxobutanoate + Acetyl-CoA + H2O  (cytosol)
   Genes: 887292.3.260.peg

3. Valine Transaminase (VALTA), EC 2.6.1.42, 2.6.1.6
   2-Oxoglutarate + L-valine <=> 3-methyl-2-oxobutanoate + L-glutamate  (cytosol)
   Genes: 887292.3.1218_18.peg

4. Isoleucine Transaminase (ILETA), EC 2.6.1.42
   2-Oxoglutarate + L-isoleucine <=> 3-methyl-2-oxopentanoate + L-glutamate  (cytosol)
   Genes: 887292.3.1218_18.peg

5. 2-oxoisovalerate dehydrogenase (acylating; 3-methyl-2-oxopentanoate) (OIVD3), EC 1.2.1.25
   3-methyl-2-oxopentanoate + CoA + NAD+ => 2-methylbutanoyl-CoA(4-) + CO2 + NADH  (cytosol)

6. Leucine Transaminase (LEUTA), EC 2.6.1.42, 2.6.1.6, 2.6.1.67
   2-Oxoglutarate + L-leucine <=> 4-methyl-2-oxopentanoate + L-glutamate  (cytosol)
   Genes: 887292.3.1218_18.peg

7. 2-oxoisovalerate dehydrogenase (acylating; 4-methyl-2-oxopentaoate) (OIVD1r), EC 1.2.1.25
   4-methyl-2-oxopentanoate + CoA + NAD+ <=> CO2 + Isovaleryl-CoA + NADH  (cytosol)

8. (2R,3S)-3-methylmalate:NAD+ oxidoreductase (IPMD2)
   D-erythro-3-Methylmalate + NAD+ => 2-Oxobutanoate + CO2 + NADH  (cytosol)
   Genes: 887292.3.261.peg

9. (S)-2-Aceto-2-hydroxybutanoate pyruvate-lyase (carboxylating) (ACHBPL), EC 2.2.1.6
   2-Oxobutanoate + Hydroxy ethyl Thiamin diphosphate <=> (S)-2-Aceto-2-hydroxybutanoate + Thiamine diphosphate  (cytosol)
   Genes: 887292.3.1342_6.peg or 887292.3.1343_7.peg

10. (S)-2-Aceto-2-hydroxybutanoate isomerase (2AHBUTI), EC 1.1.1.86, 5.4.99.3
   (S)-2-Aceto-2-hydroxybutanoate <=> (R)-3-Hydroxy-3-methyl-2-oxopentanoate  (cytosol)
   Genes: (CCO25_RS05050 or ilvC [WP_002776360.1]) or (ilvC [WP_002776360.1] or CCO25_RS05050)

11. (R)-2,3-Dihydroxy-3-methylpentanoate:NADP+ oxidoreductase (23DHMPO), EC 1.1.1.86
   (R)-2,3-Dihydroxy-3-methylpentanoate + NADP+ <=> (R)-3-Hydroxy-3-methyl-2-oxopentanoate + H+ + NADPH  (cytosol)
   Genes: (CCO25_RS05050 or ilvC [WP_002776360.1]) or (CCO25_RS05050 or ilvC [WP_002776360.1])

12. ketol-acid reductoisomerase (2-Acetolactate) (KARA2), EC 1.1.1.86
   (S)-2-Aceto-2-hydroxybutanoate + H+ + NADPH <=> (R)-2,3-Dihydroxy-3-methylpentanoate + NADP+  (cytosol)
   Genes: 887292.3.738.peg

13. Dihydroxy-acid dehydratase (2,3-dihydroxy-3-methylpentanoate) (DHAD2), EC 4.2.1.9
   (R)-2,3-Dihydroxy-3-methylpentanoate => 3-methyl-2-oxopentanoate + H2O  (cytosol)
   Genes: 887292.3.231.peg

14. pyruvatethiamin diphosphate acetaldehydetransferase (ACLS_a), EC 2.2.1.6
   H+ + Pyruvate + Thiamine diphosphate => CO2 + Hydroxy ethyl Thiamin diphosphate  (cytosol)
   Genes: (CCO25_RS02115 and (ilvN [WP_002777607.1] or CCO25_RS02110)) or FOC43_RS01170 [WP_002777609.1]

15. 2-Acetolactate pyruvate-lyase (carboxylating) (ACLS_b), EC 2.2.1.6
   (S)-2-Acetolactate + Thiamine diphosphate <=> Hydroxy ethyl Thiamin diphosphate + Pyruvate  (cytosol)
   Genes: 887292.3.1342_6.peg or 887292.3.1343_7.peg

16. acetolactate synthase (ACLS), EC 2.2.1.6
   H+ + 2 Pyruvate => (S)-2-Acetolactate + CO2  (cytosol)
   Genes: FOC43_RS01170 [WP_002777609.1]

17. (S)-2-Acetolactate isomerase (ALACI), EC 5.4.99.3, 1.1.1.86
   (S)-2-Acetolactate <=> 2-Oxo-3-hydroxyisovalerate  (cytosol)
   Genes: 887292.3.738.peg

18. ketol-acid reductoisomerase (2,3-dihydroxy-3-methylbutanoate) (KARA3), EC 1.1.1.86
   (R)-2,3-Dihydroxy-3-methylbutanoate + NADP+ <=> 2-Oxo-3-hydroxyisovalerate + H+ + NADPH  (cytosol)
   Genes: 887292.3.738.peg

19. ketol-acid reductoisomerase (2,3-dihydroxy-3-methylbutanoate) (KARA1), EC 1.1.1.86
   (R)-2,3-Dihydroxy-3-methylbutanoate + NADP+ <=> (S)-2-Acetolactate + H+ + NADPH  (cytosol)
   Genes: 887292.3.738.peg

20. 3-isopropylmalate dehydrogenase (EC 1.1.1.85) (IPMDr)
   3-Carboxy-2-hydroxy-4-methylpentanoate + NAD+ <=> 3-Carboxy-4-methyl-2-oxopentanoate + H+ + NADH  (cytosol)
   Genes: 887292.3.261.peg

21. 2-Oxo-4-methyl-3-carboxypentanoate decarboxylation (OMCDC), EC 1.1.1.85
   3-Carboxy-4-methyl-2-oxopentanoate + H+ => 4-methyl-2-oxopentanoate + CO2  (cytosol)

22. 3-isopropylmalate dehydratase (IPPMIa), EC 4.2.1.33
   3-Carboxy-2-hydroxy-4-methylpentanoate <=> 2-Isopropylmaleate + H2O  (cytosol)
   Genes: 887292.3.262_15.peg or 887292.3.263_16.peg

23. 2-isopropylmalate hydratase (IPPMIb), EC 4.2.1.33
   2-Isopropylmaleate + H2O <=> 3-Carboxy-3-hydroxy-4-methylpentanoate  (cytosol)
   Genes: 887292.3.262_15.peg or 887292.3.263_16.peg